C3M06 (sirno/niche_expansion_data): Transport
Organism: an organism or community that the file does not name
116 reactions and 148 genes.
The model file names no subsystems; reactions are grouped by the subsystem or pathway that their identifiers have in BiGG, VMH, KEGG or MetaCyc, so a group may be only a fragment of its pathway.

1. 2  hydroxymethyl phenol transport inout via proton symport (2HXMPt6)
   H+ [extracellular space] + 2 Hydroxymethyl phenol [extracellular space] ⇌ H+ [cytosol] + 2 Hydroxymethyl phenol [cytosol]

2. 2 Phosphoglycolate transport inout via proton symport (2PGLYCt6)
   H+ [extracellular space] + 2-Phosphoglycolate [extracellular space] ⇌ 2-Phosphoglycolate [cytosol] + H+ [cytosol]

3. 3  AMP transport inout via proton symport (3AMPt6)
   3'-AMP [extracellular space] + H+ [extracellular space] ⇌ H+ [cytosol] + 3'-AMP [cytosol]

4. 3  CMP transport in via proton symport (3CMPt6)
   3'-cmp [extracellular space] + H+ [extracellular space] ⇌ H+ [cytosol] + 3'-cmp [cytosol]

5. Guanosine 3  phsophate transport inout via proton symport (3GMPt6)
   3'-GMP [extracellular space] + H+ [extracellular space] ⇌ H+ [cytosol] + 3'-GMP [cytosol]

6. 3  UMP transport in via proton symport (3UMPt6)
   3'-UMP [extracellular space] + H+ [extracellular space] ⇌ H+ [cytosol] + 3'-UMP [cytosol]

7. N-Acetyl-D-glucosamine transport via PEP:Pyr PTS (ACGApts)
   Phosphoenolpyruvate [cytosol] + N-Acetyl-D-glucosamine [extracellular space] → N-Acetyl-D-glucosamine 6-phosphate [cytosol] + Pyruvate [cytosol]
   Genes: SEED_fig_6666666_289278_peg_419

8. N acetyl D mannosamine proton symport (ACMANAt2)
   N-Acetyl-D-mannosamine [extracellular space] + H+ [extracellular space] → N-Acetyl-D-mannosamine [cytosol] + H+ [cytosol]

9. L-alanine transport via ABC system (ALAabc)
   ATP [cytosol] + H2O [cytosol] + L-Alanine [extracellular space] → ADP [cytosol] + L-Alanine [cytosol] + H+ [cytosol] + Phosphate [cytosol]
   Genes: (SEED_fig_6666666_289278_peg_3060 and SEED_fig_6666666_289278_peg_3380 and SEED_fig_6666666_289278_peg_753) or (SEED_fig_6666666_289278_peg_3749 and SEED_fig_6666666_289278_peg_690 and SEED_fig_6666666_289278_peg_695 and SEED_fig_6666666_289278_peg_755)

10. L-arabinose transport via ABC system (ARBabc), EC 3.6.3.17
   ATP [cytosol] + H2O [cytosol] + L-Arabinose [extracellular space] → ADP [cytosol] + L-Arabinose [cytosol] + H+ [cytosol] + Phosphate [cytosol]
   Genes: SEED_fig_6666666_289278_peg_2246 or (SEED_fig_6666666_289278_peg_2625 and SEED_fig_6666666_289278_peg_4055)

11. Arbutin transport via PEPPyr PTS (ARBTpts)
   Phosphoenolpyruvate [cytosol] + Arbutin [extracellular space] → Arbutin 6-phosphate [cytosol] + Pyruvate [cytosol]
   Genes: SEED_fig_6666666_289278_peg_419

12. L-aspartate transport via ABC system (ASPabc), EC 3.6.3.21
   ATP [cytosol] + H2O [cytosol] + L-Aspartate [extracellular space] → ADP [cytosol] + L-Aspartate [cytosol] + H+ [cytosol] + Phosphate [cytosol]
   Genes: SEED_fig_6666666_289278_peg_3905

13. L aspartate reversible transport via proton symport (ASPt2r)
   L-Aspartate [extracellular space] + H+ [extracellular space] ⇌ L-Aspartate [cytosol] + H+ [cytosol]
   Genes: SEED_fig_6666666_289278_peg_2126

14. Butanesulfonate transport via ABC system (BUTSabc)
   ATP [cytosol] + H2O [cytosol] + Butanesulfonate [extracellular space] → ADP [cytosol] + H+ [cytosol] + Phosphate [cytosol] + Butanesulfonate [cytosol]
   Genes: SEED_fig_6666666_289278_peg_3464 and SEED_fig_6666666_289278_peg_3465

15. Cadmium transport out via ABC system (CD2abc1), EC 3.6.3.46
   ATP [cytosol] + Cadmium [cytosol] + H2O [cytosol] → ADP [cytosol] + H+ [cytosol] + Phosphate [cytosol] + Cadmium [extracellular space]
   Genes: SEED_fig_6666666_289278_peg_3979

16. Cadminum transport out via antiport (CD2t4)
   Cadmium [cytosol] + H+ [extracellular space] + Potassium [extracellular space] → H+ [cytosol] + Potassium [cytosol] + Cadmium [extracellular space]
   Genes: SEED_fig_6666666_289278_peg_1981

17. Cellobiose transport via ATP transporter (CELLBabc)
   ATP [cytosol] + H2O [cytosol] + Cellobiose [extracellular space] → ADP [cytosol] + H+ [cytosol] + Phosphate [cytosol] + Cellobiose [cytosol]
   Genes: SEED_fig_6666666_289278_peg_2078

18. Choline transport via ABC system (CHLabc)
   ATP [cytosol] + H2O [cytosol] + Choline [extracellular space] → ADP [cytosol] + Choline [cytosol] + H+ [cytosol] + Phosphate [cytosol]
   Genes: SEED_fig_6666666_289278_peg_4093 or SEED_fig_6666666_289278_peg_5 or SEED_fig_6666666_289278_peg_574 or (SEED_fig_6666666_289278_peg_573 and SEED_fig_6666666_289278_peg_574 and SEED_fig_6666666_289278_peg_575 and SEED_fig_6666666_289278_peg_576)

19. Choline sulfate transport in via ABC system (CHOLSabc_1)
   ATP [cytosol] + H2O [cytosol] + Choline sulfate [extracellular space] → ADP [cytosol] + H+ [cytosol] + Phosphate [cytosol] + Choline sulfate [cytosol]
   Genes: SEED_fig_6666666_289278_peg_4093

20. Cobalt transport via ABC system (COabc)
   ATP [cytosol] + H2O [cytosol] + Co2+ [extracellular space] → ADP [cytosol] + Co2+ [cytosol] + H+ [cytosol] + Phosphate [cytosol]
   Genes: SEED_fig_6666666_289278_peg_1000 or SEED_fig_6666666_289278_peg_4192 or SEED_fig_6666666_289278_peg_4193 or SEED_fig_6666666_289278_peg_4450

21. L-carnitine transport via ABC system (CRNabc)
   ATP [cytosol] + H2O [cytosol] + L-Carnitine [extracellular space] → ADP [cytosol] + L-Carnitine [cytosol] + H+ [cytosol] + Phosphate [cytosol]
   Genes: SEED_fig_6666666_289278_peg_4093 or SEED_fig_6666666_289278_peg_574

22. Crotonobetaine transport in via ABC system (CTBTabc)
   ATP [cytosol] + H2O [cytosol] + Crotonobetaine [extracellular space] → ADP [cytosol] + Crotonobetaine [cytosol] + H+ [cytosol] + Phosphate [cytosol]
   Genes: SEED_fig_6666666_289278_peg_4093

23. Copper export via ATPase (Cut1), EC 3.6.3.4
   ATP [cytosol] + Cu2+ [cytosol] + H2O [cytosol] → ADP [cytosol] + H+ [cytosol] + Phosphate [cytosol] + Cu2+ [extracellular space]
   Genes: SEED_fig_6666666_289278_peg_4645

24. Diacetyl transport out via proton antiport (DACTt3)
   H+ [extracellular space] + Diacetyl [cytosol] → H+ [cytosol] + Diacetyl [extracellular space]

25. Dextrin transport in via proton symport (DEXTRINt2)
   H+ [extracellular space] + Dextrin [extracellular space] → H+ [cytosol] + Dextrin [cytosol]

26. Dipeptide transport via ABC system  cgly (DIPEPabc15)
   ATP [cytosol] + H2O [cytosol] + Cys-Gly [extracellular space] → ADP [cytosol] + Cys-Gly [cytosol] + H+ [cytosol] + Phosphate [cytosol]
   Genes: SEED_fig_6666666_289278_peg_2680 and SEED_fig_6666666_289278_peg_3646

27. 1-deoxy-d-xyluose transport (DXYLUDtex)
   1-deoxy-D-xylulose [extracellular space] ⇌ 1-deoxy-D-xylulose [periplasm]

28. Ethanesulfonate transport via ABC system (ETHSabc)
   ATP [cytosol] + H2O [cytosol] + Ethanesulfonate [extracellular space] → ADP [cytosol] + H+ [cytosol] + Phosphate [cytosol] + Ethanesulfonate [cytosol]
   Genes: SEED_fig_6666666_289278_peg_3464 and SEED_fig_6666666_289278_peg_3465

29. Iron (II) transport via ABC system (FE2abc)
   ATP [cytosol] + H2O [cytosol] + Fe2+ [extracellular space] → ADP [cytosol] + Fe2+ [cytosol] + H+ [cytosol] + Phosphate [cytosol]
   Genes: SEED_fig_6666666_289278_peg_520 or (SEED_fig_6666666_289278_peg_2676 and SEED_fig_6666666_289278_peg_3868)

30. Iron (III) transport via ABC system (FE3abc), EC 3.6.3.30
   ATP [cytosol] + H2O [cytosol] + Fe3+ [extracellular space] → ADP [cytosol] + Fe3+ [cytosol] + H+ [cytosol] + Phosphate [cytosol]
   Genes: SEED_fig_6666666_289278_peg_4513 or SEED_fig_6666666_289278_peg_520

31. Iron  III  dicitrate transport via ABC system (FEDCabc)
   ATP [cytosol] + H2O [cytosol] + 2 Citrate [extracellular space] + Fe3+ [extracellular space] → ADP [cytosol] + 2 Citrate [cytosol] + Fe3+ [cytosol] + H+ [cytosol] + Phosphate [cytosol]
   Genes: SEED_fig_6666666_289278_peg_4513

32. Formate transport in via proton symport (FORt2)
   Formate [extracellular space] + H+ [extracellular space] → Formate [cytosol] + H+ [cytosol]
   Genes: SEED_fig_6666666_289278_peg_1255

33. D-fructose transport via PEP:Pyr PTS (FRUpts)
   Phosphoenolpyruvate [cytosol] + D-Fructose [extracellular space] → D-Fructose 1-phosphate [cytosol] + Pyruvate [cytosol]
   Genes: SEED_fig_6666666_289278_peg_419 or SEED_fig_6666666_289278_peg_4605 or (SEED_fig_6666666_289278_peg_419 and SEED_fig_6666666_289278_peg_4605) or (SEED_fig_6666666_289278_peg_419 and SEED_fig_6666666_289278_peg_817) or (SEED_fig_6666666_289278_peg_817 and SEED_fig_6666666_289278_peg_819)

34. Fumarate reversible transport via symport (FUMt2r)
   Fumarate [extracellular space] + H+ [extracellular space] ⇌ Fumarate [cytosol] + H+ [cytosol]
   Genes: SEED_fig_6666666_289278_peg_2126

35. D-galactose transport via ABC system (GALabc), EC 3.6.3.17
   ATP [cytosol] + H2O [cytosol] + D-Galactose [extracellular space] → ADP [cytosol] + D-Galactose [cytosol] + H+ [cytosol] + Phosphate [cytosol]
   Genes: SEED_fig_6666666_289278_peg_441

36. D-galactonate transport via proton symport, reversible (GALCTNt2r)
   D-Galactonate [extracellular space] + H+ [extracellular space] ⇌ D-Galactonate [cytosol] + H+ [cytosol]

37. Galactarate transport in via proton symport (GALCTRt2)
   H+ [extracellular space] + D Galactarate [extracellular space] → H+ [cytosol] + D Galactarate [cytosol]

38. Galactitol transport via PEP:Pyr PTS (GALTpts)
   Phosphoenolpyruvate [cytosol] + Galactitol [extracellular space] → Galactitol 1-phosphate [cytosol] + Pyruvate [cytosol]
   Genes: SEED_fig_6666666_289278_peg_419

39. D-glucosamine transport via PEP:Pyr PTS (GAMpts)
   Phosphoenolpyruvate [cytosol] + D-Glucosamine [extracellular space] → D-Glucosamine 6-phosphate [cytosol] + Pyruvate [cytosol]
   Genes: SEED_fig_6666666_289278_peg_419

40. Gamma butyrobetaine transport in via ABC system (GBBTNabc)
   ATP [cytosol] + H2O [cytosol] + Gamma-butyrobetaine [extracellular space] → ADP [cytosol] + Gamma-butyrobetaine [cytosol] + H+ [cytosol] + Phosphate [cytosol]
   Genes: SEED_fig_6666666_289278_peg_4093

41. D-glucose transport via ABC system (GLCabc), EC 3.6.3.17
   ATP [cytosol] + H2O [cytosol] + D-Glucose [extracellular space] → ADP [cytosol] + D-Glucose [cytosol] + H+ [cytosol] + Phosphate [cytosol]
   Genes: SEED_fig_6666666_289278_peg_4016 and SEED_fig_6666666_289278_peg_4054 and SEED_fig_6666666_289278_peg_4056

42. D-glucose transport via PEP:Pyr PTS (GLCpts)
   Phosphoenolpyruvate [cytosol] + D-Glucose [extracellular space] → D-Glucose 6-phosphate [cytosol] + Pyruvate [cytosol]
   Genes: SEED_fig_6666666_289278_peg_419

43. L-glutamine transport via ABC system (GLNabc), EC 3.6.3.21
   ATP [cytosol] + H2O [cytosol] + L-Glutamine [extracellular space] → ADP [cytosol] + L-Glutamine [cytosol] + H+ [cytosol] + Phosphate [cytosol]
   Genes: SEED_fig_6666666_289278_peg_2999 or (SEED_fig_6666666_289278_peg_208 and SEED_fig_6666666_289278_peg_3772) or (SEED_fig_6666666_289278_peg_3094 and SEED_fig_6666666_289278_peg_3772) or (SEED_fig_6666666_289278_peg_1504 and SEED_fig_6666666_289278_peg_3094 and SEED_fig_6666666_289278_peg_3861)

44. L-glutamate transport via ABC system (GLUabc), EC 3.6.3.21
   ATP [cytosol] + H2O [cytosol] + L-Glutamate [extracellular space] → ADP [cytosol] + L-Glutamate [cytosol] + H+ [cytosol] + Phosphate [cytosol]
   Genes: SEED_fig_6666666_289278_peg_3905 or (SEED_fig_6666666_289278_peg_209 and SEED_fig_6666666_289278_peg_3094)

45. L glutamate transport via proton symport  reversible (GLUt2r)
   L-Glutamate [extracellular space] + H+ [extracellular space] ⇌ L-Glutamate [cytosol] + H+ [cytosol]
   Genes: SEED_fig_6666666_289278_peg_2126

46. Na+/glutamate symport (GLUt4)
   L-Glutamate [extracellular space] + Sodium [extracellular space] → L-Glutamate [cytosol] + Sodium [cytosol]
   Genes: SEED_fig_6666666_289278_peg_2126

47. Glycine transport via ABC system (GLYabcpp)
   ATP [cytosol] + H2O [cytosol] + Glycine [periplasm] → ADP [cytosol] + Glycine [cytosol] + H+ [cytosol] + Phosphate [cytosol]
   Genes: (SEED_fig_6666666_289278_peg_3135 and SEED_fig_6666666_289278_peg_3136 and SEED_fig_6666666_289278_peg_3137 and SEED_fig_6666666_289278_peg_3139) or (SEED_fig_6666666_289278_peg_1853 and SEED_fig_6666666_289278_peg_1854 and SEED_fig_6666666_289278_peg_1855 and SEED_fig_6666666_289278_peg_1856 and SEED_fig_6666666_289278_peg_1857)

48. Glycine betaine transport via ABC system (GLYBabc)
   ATP [cytosol] + H2O [cytosol] + Glycine betaine [extracellular space] → ADP [cytosol] + Glycine betaine [cytosol] + H+ [cytosol] + Phosphate [cytosol]
   Genes: SEED_fig_6666666_289278_peg_1340 or SEED_fig_6666666_289278_peg_2685 or SEED_fig_6666666_289278_peg_4093 or SEED_fig_6666666_289278_peg_574 or (SEED_fig_6666666_289278_peg_573 and SEED_fig_6666666_289278_peg_574 and SEED_fig_6666666_289278_peg_575 and SEED_fig_6666666_289278_peg_576)

49. Glycine betaine transport via proton symport, reversible (GLYBt2r)
   Glycine betaine [extracellular space] + H+ [extracellular space] ⇌ Glycine betaine [cytosol] + H+ [cytosol]
   Genes: SEED_fig_6666666_289278_peg_1540 or SEED_fig_6666666_289278_peg_1595 or SEED_fig_6666666_289278_peg_4669

50. Sn-Glycerol 3-phosphate transport via ABC system (GLYC3Pabc), EC 3.6.3.20
   ATP [cytosol] + H2O [cytosol] + Glycerol 3-phosphate [extracellular space] → ADP [cytosol] + Glycerol 3-phosphate [cytosol] + H+ [cytosol] + Phosphate [cytosol]
   Genes: SEED_fig_6666666_289278_peg_3732 or (SEED_fig_6666666_289278_peg_3373 and SEED_fig_6666666_289278_peg_4053) or (SEED_fig_6666666_289278_peg_3085 and SEED_fig_6666666_289278_peg_3374 and SEED_fig_6666666_289278_peg_3733) or (SEED_fig_6666666_289278_peg_4013 and SEED_fig_6666666_289278_peg_4014 and SEED_fig_6666666_289278_peg_4015 and SEED_fig_6666666_289278_peg_4016)

51. Bicarbonate transport via ABC (HCO3abc)
   ATP [cytosol] + H2O [cytosol] + Bicarbonate [extracellular space] → ADP [cytosol] + H+ [cytosol] + Bicarbonate [cytosol] + Phosphate [cytosol]
   Genes: SEED_fig_6666666_289278_peg_2300

52. Hexadecanoate transport via proton symport (HDCAt2pp)
   H+ [periplasm] + Hexadecanoate (n-C16:0) [periplasm] → H+ [cytosol] + Hexadecanoate (n-C16:0) [cytosol]
   Genes: SEED_fig_6666666_289278_peg_2195

53. Hexanesulfonate transport via ABC system (HEXSabc)
   ATP [cytosol] + H2O [cytosol] + Hexanesulfonate [extracellular space] → ADP [cytosol] + H+ [cytosol] + Phosphate [cytosol] + Hexanesulfonate [cytosol]
   Genes: SEED_fig_6666666_289278_peg_3464 and SEED_fig_6666666_289278_peg_3465

54. Mercury transport (HGt)
   Hg2+ [extracellular space] ⇌ Hg2+ [cytosol]

55. L-histidine transport via ABC system (HISabc), EC 3.6.3.21
   ATP [cytosol] + H2O [cytosol] + L-Histidine [extracellular space] → ADP [cytosol] + H+ [cytosol] + L-Histidine [cytosol] + Phosphate [cytosol]
   Genes: SEED_fig_6666666_289278_peg_3020 and SEED_fig_6666666_289278_peg_3022 and SEED_fig_6666666_289278_peg_729

56. Hydroquinone transport inout via proton symport (HQNt6)
   H+ [extracellular space] + Hydroquinone [extracellular space] ⇌ H+ [cytosol] + Hydroquinone [cytosol]

57. L-isoleucine transport via ABC system (ILEabc)
   ATP [cytosol] + H2O [cytosol] + L-Isoleucine [extracellular space] → ADP [cytosol] + H+ [cytosol] + L-Isoleucine [cytosol] + Phosphate [cytosol]
   Genes: (SEED_fig_6666666_289278_peg_3060 and SEED_fig_6666666_289278_peg_3380 and SEED_fig_6666666_289278_peg_753) or (SEED_fig_6666666_289278_peg_3749 and SEED_fig_6666666_289278_peg_690 and SEED_fig_6666666_289278_peg_695 and SEED_fig_6666666_289278_peg_755)

58. Inositol transport in via ABC transport (INSTabc)
   ATP [cytosol] + H2O [cytosol] + Myo-Inositol [extracellular space] → ADP [cytosol] + H+ [cytosol] + Myo-Inositol [cytosol] + Phosphate [cytosol]
   Genes: SEED_fig_6666666_289278_peg_3015

59. Isethionate transport via ABC system (ISTNTabc)
   ATP [cytosol] + H2O [cytosol] + Isethionate [extracellular space] → ADP [cytosol] + H+ [cytosol] + Phosphate [cytosol] + Isethionate [cytosol]
   Genes: SEED_fig_6666666_289278_peg_3464 and SEED_fig_6666666_289278_peg_3465

60. Lactose transport via ABC system (import) (LCTSabc)
   ATP [cytosol] + H2O [cytosol] + Lactose [extracellular space] → ADP [cytosol] + H+ [cytosol] + Lactose [cytosol] + Phosphate [cytosol]
   Genes: SEED_fig_6666666_289278_peg_3733 or (SEED_fig_6666666_289278_peg_3733 and SEED_fig_6666666_289278_peg_3734)

61. Cysteate transport via ABC system (LCYSTabc)
   ATP [cytosol] + H2O [cytosol] + L-Cysteate [extracellular space] → ADP [cytosol] + H+ [cytosol] + Phosphate [cytosol] + L-Cysteate [cytosol]
   Genes: SEED_fig_6666666_289278_peg_3464 and SEED_fig_6666666_289278_peg_3465

62. L-leucine transport via ABC system (LEUabc)
   ATP [cytosol] + H2O [cytosol] + L-Leucine [extracellular space] → ADP [cytosol] + H+ [cytosol] + L-Leucine [cytosol] + Phosphate [cytosol]
   Genes: (SEED_fig_6666666_289278_peg_3060 and SEED_fig_6666666_289278_peg_3380 and SEED_fig_6666666_289278_peg_753) or (SEED_fig_6666666_289278_peg_3749 and SEED_fig_6666666_289278_peg_690 and SEED_fig_6666666_289278_peg_695 and SEED_fig_6666666_289278_peg_755)

63. L malate reversible transport via proton symport (MALt2r)
   H+ [extracellular space] + L-Malate [extracellular space] ⇌ H+ [cytosol] + L-Malate [cytosol]
   Genes: SEED_fig_6666666_289278_peg_2126

64. Maltose transport via ABC system (MALTabc), EC 3.6.3.19
   ATP [cytosol] + H2O [cytosol] + Maltose [extracellular space] → ADP [cytosol] + H+ [cytosol] + Maltose [cytosol] + Phosphate [cytosol]
   Genes: SEED_fig_6666666_289278_peg_2624 or SEED_fig_6666666_289278_peg_3372 or SEED_fig_6666666_289278_peg_4437 or (SEED_fig_6666666_289278_peg_3373 and SEED_fig_6666666_289278_peg_4053) or (SEED_fig_6666666_289278_peg_4016 and SEED_fig_6666666_289278_peg_4054 and SEED_fig_6666666_289278_peg_4056)

65. MALTHPabc
   ATP [cytosol] + H2O [cytosol] + Maltoheptaose [extracellular space] → ADP [cytosol] + H+ [cytosol] + Maltoheptaose [cytosol] + Phosphate [cytosol]
   Genes: SEED_fig_6666666_289278_peg_4016 and SEED_fig_6666666_289278_peg_4054 and SEED_fig_6666666_289278_peg_4056

66. Maltohexaose transport via ABC system (MALTHXabc)
   ATP [cytosol] + H2O [cytosol] + Maltohexaose [extracellular space] → ADP [cytosol] + H+ [cytosol] + Maltohexaose [cytosol] + Phosphate [cytosol]
   Genes: SEED_fig_6666666_289278_peg_3372

67. Maltose transport via PEP:Pyr PTS (MALTpts)
   Phosphoenolpyruvate [cytosol] + Maltose [extracellular space] → Maltose 6'-phosphate [cytosol] + Pyruvate [cytosol]
   Genes: SEED_fig_6666666_289278_peg_419

68. Maltotriose transport via ABC system (MALTTRabc), EC 3.6.3
   ATP [cytosol] + H2O [cytosol] + Maltotriose [extracellular space] → ADP [cytosol] + H+ [cytosol] + Maltotriose [cytosol] + Phosphate [cytosol]
   Genes: SEED_fig_6666666_289278_peg_3372

69. MAN6P transport inout via proton symport (MAN6Pt6)
   H+ [extracellular space] + D-Mannose 6-phosphate [extracellular space] ⇌ H+ [cytosol] + D-Mannose 6-phosphate [cytosol]

70. Mannobiose transport via ABC transporter (MANBabc)
   ATP [cytosol] + H2O [cytosol] + Mannobiose (beta-1,4) [extracellular space] → ADP [cytosol] + H+ [cytosol] + Phosphate [cytosol] + Mannobiose (beta-1,4) [cytosol]
   Genes: SEED_fig_6666666_289278_peg_1824

71. D-mannose transport via PEP:Pyr PTS (MANpts)
   Phosphoenolpyruvate [cytosol] + D-Mannose [extracellular space] → D-Mannose 6-phosphate [cytosol] + Pyruvate [cytosol]
   Genes: SEED_fig_6666666_289278_peg_419

72. L-methionine transport via ABC system (METabc)
   ATP [cytosol] + H2O [cytosol] + L-Methionine [extracellular space] → ADP [cytosol] + H+ [cytosol] + L-Methionine [cytosol] + Phosphate [cytosol]
   Genes: SEED_fig_6666666_289278_peg_3772 or SEED_fig_6666666_289278_peg_3905 or SEED_fig_6666666_289278_peg_4617

73. L methionine S oxide transport via ABC system (METSabc)
   ATP [cytosol] + H2O [cytosol] + L Methionine S oxide [extracellular space] → ADP [cytosol] + H+ [cytosol] + Phosphate [cytosol] + L Methionine S oxide [cytosol]
   Genes: SEED_fig_6666666_289278_peg_3772 or SEED_fig_6666666_289278_peg_4617

74. L methionine R oxide transport via ABC system (METSRabc)
   ATP [cytosol] + H2O [cytosol] + L methionine R oxide [extracellular space] → ADP [cytosol] + H+ [cytosol] + Phosphate [cytosol] + L methionine R oxide [cytosol]
   Genes: SEED_fig_6666666_289278_peg_3772 or SEED_fig_6666666_289278_peg_4617

75. Magnesium transport in/out via permease (no H+) (MGt5)
   Magnesium [extracellular space] → Magnesium [cytosol]
   Genes: SEED_fig_6666666_289278_peg_1111 or SEED_fig_6666666_289278_peg_2657

76. Mannitol transport via PEP:Pyr PTS (MNLpts)
   Phosphoenolpyruvate [cytosol] + D-Mannitol [extracellular space] → D-Mannitol 1-phosphate [cytosol] + Pyruvate [cytosol]
   Genes: SEED_fig_6666666_289278_peg_419

77. Molybdate transport via ABC system (MOBDabc), EC 3.6.3.29
   ATP [cytosol] + H2O [cytosol] + Molybdate [extracellular space] → ADP [cytosol] + H+ [cytosol] + Molybdate [cytosol] + Phosphate [cytosol]
   Genes: SEED_fig_6666666_289278_peg_622

78. Methanesulfonate transport via ABC system (MSO3abc)
   ATP [cytosol] + H2O [cytosol] + Methanesulfonate [extracellular space] → ADP [cytosol] + H+ [cytosol] + Methanesulfonate [cytosol] + Phosphate [cytosol]
   Genes: SEED_fig_6666666_289278_peg_3464 and SEED_fig_6666666_289278_peg_3465

79. NADH: quinone oxidoreductas, NQR-type (NADHNQR)
   4 H+ [cytosol] + Sodium [cytosol] + NADH [cytosol] + Ubiquinone-8 [cytosol] → NAD+ [cytosol] + Ubiquinol-8 [cytosol] + 3 H+ [periplasm] + Sodium [periplasm]
   Genes: SEED_fig_6666666_289278_peg_1079 and SEED_fig_6666666_289278_peg_1080 and SEED_fig_6666666_289278_peg_1081 and SEED_fig_6666666_289278_peg_1082 and SEED_fig_6666666_289278_peg_1083 and SEED_fig_6666666_289278_peg_1084

80. Active co2 transporter facilitator (periplasm) (NDH1_4pp)
   3 H+ [cytosol] + H2O [cytosol] + NADPH [cytosol] + CO2 [periplasm] + Plastoquinone [periplasm] → Bicarbonate [cytosol] + NADP+ [cytosol] + 3 H+ [periplasm] + Plastoquinol [periplasm]
   Genes: SEED_fig_6666666_289278_peg_3538

81. Ammonia ireversible transport (periplasm) (NH4tpp_1)
   H+ [periplasm] + Ammonium [periplasm] → H+ [cytosol] + Ammonium [cytosol]
   Genes: SEED_fig_6666666_289278_peg_3672 or SEED_fig_6666666_289278_peg_4700

82. Nickel transport via ABC system (NIabc), EC 3.6.3.24
   ATP [cytosol] + H2O [cytosol] + Nickel [extracellular space] → ADP [cytosol] + H+ [cytosol] + Nickel [cytosol] + Phosphate [cytosol]
   Genes: SEED_fig_6666666_289278_peg_3905 or (SEED_fig_6666666_289278_peg_117 and SEED_fig_6666666_289278_peg_118 and SEED_fig_6666666_289278_peg_1886)

83. O-antigen unit (O5) translocase (OAO5t3pp)
   H+ [periplasm] + Undecaprenyl diphosphate galactose-rhamnose-mannose-abequose-acetyl [cytosol] → H+ [cytosol] + Undecaprenyl diphosphate galactose-rhamnose-mannose-abequose-acetyl [periplasm]

84. O-antigen unit (O5) translocase (OAO5t3ex)
   Undecaprenyl diphosphate galactose-rhamnose-mannose-abequose-acetyl [periplasm] → Undecaprenyl diphosphate galactose-rhamnose-mannose-abequose-acetyl [extracellular space]

85. Octadecanoate transport via proton symport (OCDCAt2pp)
   H+ [periplasm] + Octadecanoate (n-C18:0) [periplasm] → H+ [cytosol] + Octadecanoate (n-C18:0) [cytosol]
   Genes: SEED_fig_6666666_289278_peg_2825

86. Octadecenoate transport via proton symport (OCDCEAt2pp)
   H+ [periplasm] + Octadecenoate (n-C18:1) [periplasm] → H+ [cytosol] + Octadecenoate (n-C18:1) [cytosol]
   Genes: SEED_fig_6666666_289278_peg_2825

87. PACt2r
   H+ [extracellular space] + Phenylacetic acid [extracellular space] ⇌ H+ [cytosol] + Phenylacetic acid [cytosol]

88. Pdima translocase (PDIMAT)
   Phthiocerol dimycocerosate A (Mtb) [cytosol] → Phthiocerol dimycocerosate A (Mtb) [extracellular space]

89. Phosphate transport via ABC system (PIabc), EC 3.6.3.27
   ATP [cytosol] + H2O [cytosol] + Phosphate [extracellular space] → ADP [cytosol] + H+ [cytosol] + 2 Phosphate [cytosol]
   Genes: SEED_fig_6666666_289278_peg_1837 or SEED_fig_6666666_289278_peg_2999 or (SEED_fig_6666666_289278_peg_1360 and SEED_fig_6666666_289278_peg_1837) or (SEED_fig_6666666_289278_peg_1837 and SEED_fig_6666666_289278_peg_1838 and SEED_fig_6666666_289278_peg_1839)

90. L-proline transport via ABC system (PROabc)
   ATP [cytosol] + H2O [cytosol] + L-Proline [extracellular space] → ADP [cytosol] + H+ [cytosol] + Phosphate [cytosol] + L-Proline [cytosol]
   Genes: SEED_fig_6666666_289278_peg_2685 or SEED_fig_6666666_289278_peg_4093 or SEED_fig_6666666_289278_peg_574 or (SEED_fig_6666666_289278_peg_1340 and SEED_fig_6666666_289278_peg_3904)

91. Putrescine transport via ABC system (PTRCabc), EC 3.6.3.31
   ATP [cytosol] + H2O [cytosol] + Putrescine [extracellular space] → ADP [cytosol] + H+ [cytosol] + Phosphate [cytosol] + Putrescine [cytosol]
   Genes: (SEED_fig_6666666_289278_peg_2238 and SEED_fig_6666666_289278_peg_2239 and SEED_fig_6666666_289278_peg_2294) or (SEED_fig_6666666_289278_peg_2241 and SEED_fig_6666666_289278_peg_2294 and SEED_fig_6666666_289278_peg_2295) or (SEED_fig_6666666_289278_peg_1162 and SEED_fig_6666666_289278_peg_1163 and SEED_fig_6666666_289278_peg_1164 and SEED_fig_6666666_289278_peg_1165) or (SEED_fig_6666666_289278_peg_2239 and SEED_fig_6666666_289278_peg_2294 and SEED_fig_6666666_289278_peg_2339 and SEED_fig_6666666_289278_peg_3562) or (SEED_fig_6666666_289278_peg_3330 and SEED_fig_6666666_289278_peg_3331 and SEED_fig_6666666_289278_peg_3332 and SEED_fig_6666666_289278_peg_3333)

92. Agmatine/putrescine antiporter (periplasm) (AGMPTRCtpp)
   Putrescine [cytosol] + Agmatine [periplasm] ⇌ Agmatine [cytosol] + Putrescine [periplasm]
   Genes: SEED_fig_6666666_289278_peg_1239

93. L-rhamnose transport (ATP-dependent) (RMNabc)
   ATP [cytosol] + H2O [cytosol] + L-Rhamnose [extracellular space] → ADP [cytosol] + H+ [cytosol] + Phosphate [cytosol] + L-Rhamnose [cytosol]
   Genes: SEED_fig_6666666_289278_peg_1092 and SEED_fig_6666666_289278_peg_4226 and SEED_fig_6666666_289278_peg_4227

94. Salicin transport via PEP:Pyr PTS (SALCpts)
   Phosphoenolpyruvate [cytosol] + Salicin [extracellular space] → Pyruvate [cytosol] + Salicin 6-phosphate [cytosol]
   Genes: SEED_fig_6666666_289278_peg_419

95. L-serine transport via ABC system (periplasm) (SERabcpp)
   ATP [cytosol] + H2O [cytosol] + L-Serine [periplasm] → ADP [cytosol] + H+ [cytosol] + Phosphate [cytosol] + L-Serine [cytosol]
   Genes: SEED_fig_6666666_289278_peg_1853 and SEED_fig_6666666_289278_peg_1854 and SEED_fig_6666666_289278_peg_1855 and SEED_fig_6666666_289278_peg_1856 and SEED_fig_6666666_289278_peg_1857

96. SKMt2
   H+ [extracellular space] + Shikimate [extracellular space] ⇌ H+ [cytosol] + Shikimate [cytosol]
   Genes: SEED_fig_6666666_289278_peg_4116

97. Sulfate transport in via proton symport (SO4t2)
   H+ [extracellular space] + Sulfate [extracellular space] → H+ [cytosol] + Sulfate [cytosol]
   Genes: SEED_fig_6666666_289278_peg_415 or SEED_fig_6666666_289278_peg_473

98. Spermidine transport via ABC system (SPMDabc), EC 3.6.3.31
   ATP [cytosol] + H2O [cytosol] + Spermidine [extracellular space] → ADP [cytosol] + H+ [cytosol] + Phosphate [cytosol] + Spermidine [cytosol]
   Genes: (SEED_fig_6666666_289278_peg_2238 and SEED_fig_6666666_289278_peg_2239 and SEED_fig_6666666_289278_peg_2294) or (SEED_fig_6666666_289278_peg_2241 and SEED_fig_6666666_289278_peg_2294 and SEED_fig_6666666_289278_peg_2295) or (SEED_fig_6666666_289278_peg_2241 and SEED_fig_6666666_289278_peg_2294 and SEED_fig_6666666_289278_peg_4302) or (SEED_fig_6666666_289278_peg_2239 and SEED_fig_6666666_289278_peg_2294 and SEED_fig_6666666_289278_peg_2339 and SEED_fig_6666666_289278_peg_3562) or (SEED_fig_6666666_289278_peg_3330 and SEED_fig_6666666_289278_peg_3331 and SEED_fig_6666666_289278_peg_3332 and SEED_fig_6666666_289278_peg_3333)

99. Sulfur diffusion (St)
   Sulfur [extracellular space] ⇌ Sulfur [cytosol]
   Genes: none (spontaneous)

100. Sucrose transport via PEP:Pyr PTS (SUCpts)
   Phosphoenolpyruvate [cytosol] + Sucrose [extracellular space] → Pyruvate [cytosol] + Sucrose 6-phosphate [cytosol]
   Genes: SEED_fig_6666666_289278_peg_419

101. Sucrose ABC transporter (periplasm) (SUCRabcpp_syn)
   ATP [cytosol] + H2O [cytosol] + Sucrose [periplasm] → ADP [cytosol] + H+ [cytosol] + Phosphate [cytosol] + Sucrose [cytosol]
   Genes: SEED_fig_6666666_289278_peg_1707 and SEED_fig_6666666_289278_peg_1708 and SEED_fig_6666666_289278_peg_1709 and SEED_fig_6666666_289278_peg_2623

102. Sulfoacetate transport via ABC system (SULAabc)
   ATP [cytosol] + H2O [cytosol] + Sulfoacetate [extracellular space] → ADP [cytosol] + H+ [cytosol] + Phosphate [cytosol] + Sulfoacetate [cytosol]
   Genes: SEED_fig_6666666_289278_peg_3464 and SEED_fig_6666666_289278_peg_3465

103. Sulfate transport via ABC system (SULabc), EC 3.6.3.25
   ATP [cytosol] + H2O [cytosol] + Sulfate [extracellular space] → ADP [cytosol] + H+ [cytosol] + Phosphate [cytosol] + Sulfate [cytosol]
   Genes: SEED_fig_6666666_289278_peg_1237 or SEED_fig_6666666_289278_peg_622 or (SEED_fig_6666666_289278_peg_3085 and SEED_fig_6666666_289278_peg_3869 and SEED_fig_6666666_289278_peg_4303)

104. Taurine transport via ABC system (TAURabc), EC 3.6.3.36
   ATP [cytosol] + H2O [cytosol] + Taurine [extracellular space] → ADP [cytosol] + H+ [cytosol] + Phosphate [cytosol] + Taurine [cytosol]
   Genes: SEED_fig_6666666_289278_peg_3464 and SEED_fig_6666666_289278_peg_3465

105. Thiamine transport via ABC system (THMabc)
   ATP [cytosol] + H2O [cytosol] + Thiamin [extracellular space] → ADP [cytosol] + H+ [cytosol] + Phosphate [cytosol] + Thiamin [cytosol]
   Genes: SEED_fig_6666666_289278_peg_1516 and SEED_fig_6666666_289278_peg_1517 and SEED_fig_6666666_289278_peg_1518

106. Trehalose  transport via ABC system (TREabc)
   ATP [cytosol] + H2O [cytosol] + Trehalose [extracellular space] → ADP [cytosol] + H+ [cytosol] + Phosphate [cytosol] + Trehalose [cytosol]
   Genes: SEED_fig_6666666_289278_peg_4016 and SEED_fig_6666666_289278_peg_4054 and SEED_fig_6666666_289278_peg_4056

107. Trehalose transport via PEP:Pyr PTS (TREpts), EC 2.7.1.69
   Phosphoenolpyruvate [cytosol] + Trehalose [extracellular space] → Pyruvate [cytosol] + Alpha,alpha'-Trehalose 6-phosphate [cytosol]
   Genes: SEED_fig_6666666_289278_peg_419

108. Thiosulfate transport via ABC system (TSULabc), EC 3.6.3.25
   ATP [cytosol] + H2O [cytosol] + Thiosulfate [extracellular space] → ADP [cytosol] + H+ [cytosol] + Phosphate [cytosol] + Thiosulfate [cytosol]
   Genes: SEED_fig_6666666_289278_peg_1237 or SEED_fig_6666666_289278_peg_622 or (SEED_fig_6666666_289278_peg_3085 and SEED_fig_6666666_289278_peg_3869 and SEED_fig_6666666_289278_peg_4303)

109. L-valine transport via ABC system (VALabc)
   ATP [cytosol] + H2O [cytosol] + L-Valine [extracellular space] → ADP [cytosol] + H+ [cytosol] + Phosphate [cytosol] + L-Valine [cytosol]
   Genes: (SEED_fig_6666666_289278_peg_3060 and SEED_fig_6666666_289278_peg_3380 and SEED_fig_6666666_289278_peg_753) or (SEED_fig_6666666_289278_peg_3749 and SEED_fig_6666666_289278_peg_690 and SEED_fig_6666666_289278_peg_695 and SEED_fig_6666666_289278_peg_755)

110. Xanthine transport in via proton symport (XANt2)
   H+ [extracellular space] + Xanthine [extracellular space] → H+ [cytosol] + Xanthine [cytosol]
   Genes: SEED_fig_6666666_289278_peg_2800

111. D-xylose transport via ABC system (XYLabc)
   ATP [cytosol] + H2O [cytosol] + D-Xylose [extracellular space] → ADP [cytosol] + H+ [cytosol] + Phosphate [cytosol] + D-Xylose [cytosol]
   Genes: SEED_fig_6666666_289278_peg_1351 or SEED_fig_6666666_289278_peg_4357 or SEED_fig_6666666_289278_peg_441 or (SEED_fig_6666666_289278_peg_1092 and SEED_fig_6666666_289278_peg_3963 and SEED_fig_6666666_289278_peg_4227) or (SEED_fig_6666666_289278_peg_4016 and SEED_fig_6666666_289278_peg_4054 and SEED_fig_6666666_289278_peg_4056)

112. Zinc transport out via antiport (ZN2t4)
   Zinc [cytosol] + H+ [extracellular space] + Potassium [extracellular space] → H+ [cytosol] + Potassium [cytosol] + Zinc [extracellular space]
   Genes: SEED_fig_6666666_289278_peg_1981

113. Acetoin transport via ABC system (ACTNabc)
   ATP [cytosol] + H2O [cytosol] + R Acetoin [extracellular space] → ADP [cytosol] + H+ [cytosol] + Phosphate [cytosol] + R Acetoin [cytosol]
   Genes: SEED_fig_6666666_289278_peg_1150 and SEED_fig_6666666_289278_peg_4617

114. Acetoin efflux  via ABC system (ACTNabc1)
   ATP [cytosol] + H2O [cytosol] + R Acetoin [cytosol] → ADP [cytosol] + H+ [cytosol] + Phosphate [cytosol] + R Acetoin [extracellular space]
   Genes: SEED_fig_6666666_289278_peg_1150 and SEED_fig_6666666_289278_peg_4617

115. D-ribose transport via ABC system (RIBabc), EC 3.6.3.17
   ATP [cytosol] + H2O [cytosol] + D-Ribose [extracellular space] → ADP [cytosol] + H+ [cytosol] + Phosphate [cytosol] + D-Ribose [cytosol]
   Genes: SEED_fig_6666666_289278_peg_441 or (SEED_fig_6666666_289278_peg_2248 and SEED_fig_6666666_289278_peg_4357) or (SEED_fig_6666666_289278_peg_1951 and SEED_fig_6666666_289278_peg_4357 and SEED_fig_6666666_289278_peg_4759) or (SEED_fig_6666666_289278_peg_2247 and SEED_fig_6666666_289278_peg_2248 and SEED_fig_6666666_289278_peg_4357) or (SEED_fig_6666666_289278_peg_4016 and SEED_fig_6666666_289278_peg_4054 and SEED_fig_6666666_289278_peg_4056)

116. D ribose transport out via ABC system (RIBabc1)
   ATP [cytosol] + H2O [cytosol] + D-Ribose [cytosol] → ADP [cytosol] + H+ [cytosol] + Phosphate [cytosol] + D-Ribose [extracellular space]
   Genes: SEED_fig_6666666_289278_peg_2247 and SEED_fig_6666666_289278_peg_2248 and SEED_fig_6666666_289278_peg_4357

Genes: SEED_fig_6666666_289278_peg_419, SEED_fig_6666666_289278_peg_1150, SEED_fig_6666666_289278_peg_4617, SEED_fig_6666666_289278_peg_1239, SEED_fig_6666666_289278_peg_3060, SEED_fig_6666666_289278_peg_3380, SEED_fig_6666666_289278_peg_753, SEED_fig_6666666_289278_peg_3749, SEED_fig_6666666_289278_peg_690, SEED_fig_6666666_289278_peg_695, SEED_fig_6666666_289278_peg_755, SEED_fig_6666666_289278_peg_2246, SEED_fig_6666666_289278_peg_2625, SEED_fig_6666666_289278_peg_4055, SEED_fig_6666666_289278_peg_3905, SEED_fig_6666666_289278_peg_2126, SEED_fig_6666666_289278_peg_3464, SEED_fig_6666666_289278_peg_3465, SEED_fig_6666666_289278_peg_3979, SEED_fig_6666666_289278_peg_1981, SEED_fig_6666666_289278_peg_2078, SEED_fig_6666666_289278_peg_4093, SEED_fig_6666666_289278_peg_5, SEED_fig_6666666_289278_peg_574, SEED_fig_6666666_289278_peg_573, SEED_fig_6666666_289278_peg_575, SEED_fig_6666666_289278_peg_576, SEED_fig_6666666_289278_peg_1000, SEED_fig_6666666_289278_peg_4192, SEED_fig_6666666_289278_peg_4193, SEED_fig_6666666_289278_peg_4450, SEED_fig_6666666_289278_peg_4645, SEED_fig_6666666_289278_peg_2680, SEED_fig_6666666_289278_peg_3646, SEED_fig_6666666_289278_peg_520, SEED_fig_6666666_289278_peg_2676, SEED_fig_6666666_289278_peg_3868, SEED_fig_6666666_289278_peg_4513, SEED_fig_6666666_289278_peg_1255, SEED_fig_6666666_289278_peg_4605, SEED_fig_6666666_289278_peg_817, SEED_fig_6666666_289278_peg_819, SEED_fig_6666666_289278_peg_441, SEED_fig_6666666_289278_peg_4016, SEED_fig_6666666_289278_peg_4054, SEED_fig_6666666_289278_peg_4056, SEED_fig_6666666_289278_peg_2999, SEED_fig_6666666_289278_peg_208, SEED_fig_6666666_289278_peg_3772, SEED_fig_6666666_289278_peg_3094, SEED_fig_6666666_289278_peg_1504, SEED_fig_6666666_289278_peg_3861, SEED_fig_6666666_289278_peg_209, SEED_fig_6666666_289278_peg_3135, SEED_fig_6666666_289278_peg_3136, SEED_fig_6666666_289278_peg_3137, SEED_fig_6666666_289278_peg_3139, SEED_fig_6666666_289278_peg_1853, SEED_fig_6666666_289278_peg_1854, SEED_fig_6666666_289278_peg_1855, SEED_fig_6666666_289278_peg_1856, SEED_fig_6666666_289278_peg_1857, SEED_fig_6666666_289278_peg_1340, SEED_fig_6666666_289278_peg_2685, SEED_fig_6666666_289278_peg_1540, SEED_fig_6666666_289278_peg_1595, SEED_fig_6666666_289278_peg_4669, SEED_fig_6666666_289278_peg_3732, SEED_fig_6666666_289278_peg_3373, SEED_fig_6666666_289278_peg_4053, SEED_fig_6666666_289278_peg_3085, SEED_fig_6666666_289278_peg_3374, SEED_fig_6666666_289278_peg_3733, SEED_fig_6666666_289278_peg_4013, SEED_fig_6666666_289278_peg_4014, SEED_fig_6666666_289278_peg_4015, SEED_fig_6666666_289278_peg_2300, SEED_fig_6666666_289278_peg_2195, SEED_fig_6666666_289278_peg_3020, SEED_fig_6666666_289278_peg_3022, SEED_fig_6666666_289278_peg_729, SEED_fig_6666666_289278_peg_3015, SEED_fig_6666666_289278_peg_3734, SEED_fig_6666666_289278_peg_2624, SEED_fig_6666666_289278_peg_3372, SEED_fig_6666666_289278_peg_4437, SEED_fig_6666666_289278_peg_1824, SEED_fig_6666666_289278_peg_1111, SEED_fig_6666666_289278_peg_2657, SEED_fig_6666666_289278_peg_622, SEED_fig_6666666_289278_peg_1079, SEED_fig_6666666_289278_peg_1080, SEED_fig_6666666_289278_peg_1081, SEED_fig_6666666_289278_peg_1082, SEED_fig_6666666_289278_peg_1083, SEED_fig_6666666_289278_peg_1084, SEED_fig_6666666_289278_peg_3538, SEED_fig_6666666_289278_peg_3672, SEED_fig_6666666_289278_peg_4700, SEED_fig_6666666_289278_peg_117, SEED_fig_6666666_289278_peg_118, SEED_fig_6666666_289278_peg_1886, SEED_fig_6666666_289278_peg_2825, SEED_fig_6666666_289278_peg_1837, SEED_fig_6666666_289278_peg_1360, SEED_fig_6666666_289278_peg_1838, SEED_fig_6666666_289278_peg_1839, SEED_fig_6666666_289278_peg_3904, SEED_fig_6666666_289278_peg_2238, SEED_fig_6666666_289278_peg_2239, SEED_fig_6666666_289278_peg_2294, SEED_fig_6666666_289278_peg_2241, SEED_fig_6666666_289278_peg_2295, SEED_fig_6666666_289278_peg_1162, SEED_fig_6666666_289278_peg_1163, SEED_fig_6666666_289278_peg_1164, SEED_fig_6666666_289278_peg_1165, SEED_fig_6666666_289278_peg_2339, SEED_fig_6666666_289278_peg_3562, SEED_fig_6666666_289278_peg_3330, SEED_fig_6666666_289278_peg_3331, SEED_fig_6666666_289278_peg_3332, SEED_fig_6666666_289278_peg_3333, SEED_fig_6666666_289278_peg_2248, SEED_fig_6666666_289278_peg_4357, SEED_fig_6666666_289278_peg_1951, SEED_fig_6666666_289278_peg_4759, SEED_fig_6666666_289278_peg_2247, SEED_fig_6666666_289278_peg_1092, SEED_fig_6666666_289278_peg_4226, SEED_fig_6666666_289278_peg_4227, SEED_fig_6666666_289278_peg_4116, SEED_fig_6666666_289278_peg_415, SEED_fig_6666666_289278_peg_473, SEED_fig_6666666_289278_peg_4302, SEED_fig_6666666_289278_peg_1707, SEED_fig_6666666_289278_peg_1708, SEED_fig_6666666_289278_peg_1709, SEED_fig_6666666_289278_peg_2623, SEED_fig_6666666_289278_peg_1237, SEED_fig_6666666_289278_peg_3869, SEED_fig_6666666_289278_peg_4303, SEED_fig_6666666_289278_peg_1516, SEED_fig_6666666_289278_peg_1517, SEED_fig_6666666_289278_peg_1518, SEED_fig_6666666_289278_peg_2800, SEED_fig_6666666_289278_peg_1351, SEED_fig_6666666_289278_peg_3963